# Tryptophan metabolism - Corynebacterium diphtheriae 241
KEGG pathway cdp00380
Organism: Corynebacterium diphtheriae 241 (Prokaryotes > Bacteria > Actinomycetota > Corynebacterium)
Projected from a reference pathway through KEGG orthologs, so not all of it need apply to this organism.
Class: Metabolism > Amino acid metabolism

[Reactions]
- 3-Hydroxyanthranilate => Cinnavalininate. 2 3-Hydroxyanthranilate + 4 Oxygen <=> Cinnavalininate + 2 Superoxide + 2 Hydrogen peroxide + 2 H+ (R02670, EC 1.11.1.6). Catalysed by catalase: katA (CD241_0234).
- 2-Oxoadipate => Glutaryl-CoA. 2-Oxoadipate + CoA + NAD+ <=> Glutaryl-CoA + CO2 + NADH + H+ (R01933, EC 1.2.1.-). Catalysed by dihydrolipoyl dehydrogenase: lpd (CD241_0307).
